Methane metabolism in Staphylococcus hominis
Subsystem of 1290.0 (lanl/friendlyNets), a genome-scale metabolic model of Staphylococcus hominis. It holds 6 reactions and 5 genes.
The model file names no subsystems; reactions are grouped by the subsystem or pathway that their identifiers have in BiGG, VMH, KEGG or MetaCyc, so a group may be only a fragment of its pathway.

- D-arabino-6-Phospho-hex-3-ulose <=> D-fructose-6-phosphate in the cytosol. D-arabino-hex-3-ulose-6-phosphate isomerase (EC 5.3.1.27), encoded by QKW67913.1.
- D-fructose-6-phosphate + ATP => D-fructose-1,6-bisphosphate + ADP + H+ in the cytosol. ATP:D-fructose-6-phosphate 1-phosphotransferase (EC 2.7.1.11), encoded by QKW67001.1.
- H2O + D-fructose-1,6-bisphosphate => Phosphate + D-fructose-6-phosphate in the cytosol. D-Fructose-1,6-bisphosphate 1-phosphohydrolase (EC 3.1.3.11), encoded by QKW66409.1.
- D-fructose-1,6-bisphosphate <=> Glycerone-phosphate + Glyceraldehyde3-phosphate in the cytosol. D-fructose-1,6-bisphosphate D-glyceraldehyde-3-phosphate-lyase (glycerone-phosphate-forming) (EC 4.1.2.13), encoded by QKW66739.1 or QKW66327.1.
- Methanol + NAD => NADH + Formaldehyde + H+ in the cytosol. methanol:NAD+ oxidoreductase (EC 1.1.1.244), no gene assigned.
- GSH + Formaldehyde <=> S-(Hydroxymethyl)glutathione in the cytosol. S-(hydroxymethyl)glutathione synthase (EC 4.4.1.22), no gene assigned.